Generated by homology with MetaCyc database (JunGeng/Microbiota-D3), a genome-scale metabolic model of Bacteroides xylanisolvens: subsystems with one or two reactions (part 1 of 5)

1. L-cysteine desulfhydrase;L-cysteine desulfidase, EC 4.4.1.1, 4.4.1.28
   L-cysteine + H2O -> ammonium + hydrogen sulfide + pyruvate  (system)
   Genes: WP_141409542.1
Subsystem: hydrogen sulfide biosynthesis II (mammalian)

1. L-1,2-propanediol oxidoreductase;L-lactaldehyde reductase, EC 1.1.1.77
   NAD+ + (S)-propane-1,2-diol <-> (S)-lactaldehyde + NADH + H+  (system)
   Genes: fucO
Subsystem: L-lactaldehyde degradation (anaerobic)

1. GDP-6-deoxy-4-keto-D-arabino-heptose 4-reductase
   GDP-6-deoxy-4-keto-D-arabino-heptose + NADPH + H+ -> GDP-6-deoxy-D-altro-heptose + NADP+  (system)
   Genes: INE92_RS04580
   Evidence: PMID 23689373, 22787156, 21711244
Subsystem: GDP-6-deoxy-D-altro-heptose biosynthesis

1. glutamine:fructose-6-phosphate amidotransferase;D-glucosamine-6-phosphate synthase;glutaminemdashfructose-6-phosphate transaminase;glucosamine:fructose-6-phosphate aminotransferase;L-glutaminemdashD-fructose-6-phosphate aminotransferase;glucosamine-fructose-6-phosphate aminotransferase, EC 2.6.1.16
   beta-D-fructofuranose 6-phosphate + L-glutamine <-> D-Glucosamine phosphate + L-glutamate  (system)
   Genes: WP_141409356.1
Subsystem: CMP-legionaminate biosynthesis I

1. phosphohexose isomerase;phosphoglucose isomerase;glucose-6-phosphate isomerase;Glucose-6-phosphate isomerase;glucose 6-phosphate isomerase, EC 5.3.1.9
   D-glucose-6-phosphate <-> beta-D-fructofuranose 6-phosphate  (system)
   Genes: WP_004299377.1
2. glutamine:fructose-6-phosphate amidotransferase;D-glucosamine-6-phosphate synthase;glutaminemdashfructose-6-phosphate transaminase;glucosamine:fructose-6-phosphate aminotransferase;L-glutaminemdashD-fructose-6-phosphate aminotransferase;glucosamine-fructose-6-phosphate aminotransferase, EC 2.6.1.16
   beta-D-fructofuranose 6-phosphate + L-glutamine <-> D-Glucosamine phosphate + L-glutamate  (system)
   Genes: WP_141409356.1
Subsystem: UDP-N-acetyl-D-galactosamine biosynthesis III

1. phosphohexose isomerase;phosphoglucose isomerase;glucose-6-phosphate isomerase;Glucose-6-phosphate isomerase;glucose 6-phosphate isomerase, EC 5.3.1.9
   D-glucose-6-phosphate <-> beta-D-fructofuranose 6-phosphate  (system)
   Genes: WP_004299377.1
2. glutamine:fructose-6-phosphate amidotransferase;D-glucosamine-6-phosphate synthase;glutaminemdashfructose-6-phosphate transaminase;glucosamine:fructose-6-phosphate aminotransferase;L-glutaminemdashD-fructose-6-phosphate aminotransferase;glucosamine-fructose-6-phosphate aminotransferase, EC 2.6.1.16
   beta-D-fructofuranose 6-phosphate + L-glutamine <-> D-Glucosamine phosphate + L-glutamate  (system)
   Genes: WP_141409356.1
Subsystem: UDP-N-acetyl-D-glucosamine biosynthesis I

1. butanol dehydrogenase;butyraldehyde reductase
   butan-1-ol + NAD+ <-> butan-1-al + NADH + H+  (system)
   Genes: INE92_RS10590
Subsystem: butanol and isobutanol biosynthesis (engineered)

1. butanol dehydrogenase;butyraldehyde reductase
   butan-1-ol + NAD+ <-> butan-1-al + NADH + H+  (system)
   Genes: INE92_RS10590
2. pyruvate synthase;pyruvate:ferredoxin oxidoreductase;pyruvate ferredoxin oxidoreductase;pyruvate-ferredoxin oxidoreductase, EC 1.2.7.1
   CoA + 2 Oxidized-ferredoxins + pyruvate <-> acetyl-CoA + CO2 + H+ + 2 Reduced-ferredoxins  (system)
   Genes: WP_087318461.1
Subsystem: pyruvate fermentation to butanol I

1. butanol dehydrogenase;butyraldehyde reductase
   butan-1-ol + NAD+ <-> butan-1-al + NADH + H+  (system)
   Genes: INE92_RS10590
Subsystem: pyruvate fermentation to butanol II (engineered)

1. 2-dehydro-3-deoxy-D-gluconate-6-phosphate aldolase;2-keto-3-deoxygluconate 6-phosphate aldolase;2-dehydro-3-deoxy-phosphogluconate aldolase;2-dehydro-3-deoxy-D-gluconate-6-phosphate D-glyceraldehyde-3-phosphate-lyase (pyruvate-forming), EC 4.1.2.55, 4.1.2.14
   2-dehydro-3-deoxy-D-gluconate 6-phosphate -> D-glyceraldehyde 3-phosphate + pyruvate  (system)
   Genes: WP_044129780.1
Subsystem: D-glucosaminate degradation

1. 2-dehydro-3-deoxy-D-gluconate-6-phosphate aldolase;2-keto-3-deoxygluconate 6-phosphate aldolase;2-dehydro-3-deoxy-phosphogluconate aldolase;2-dehydro-3-deoxy-D-gluconate-6-phosphate D-glyceraldehyde-3-phosphate-lyase (pyruvate-forming), EC 4.1.2.55, 4.1.2.14
   2-dehydro-3-deoxy-D-gluconate 6-phosphate -> D-glyceraldehyde 3-phosphate + pyruvate  (system)
   Genes: WP_044129780.1
Subsystem: Entner-Doudoroff shunt

1. lipid IVA (2-6) 3-deoxy-D-manno-octulosonic acid transferase, EC 2.4.99.12
   CMP-3-deoxy-beta-D-manno-octulosonate + lipid IVA -> CMP + alpha-Kdo-(2rarr6)-lipid IVA + H+  (system)
   Genes: WP_141408520.1
2. (KDO)-lipid IVA (2-4) 3-deoxy-D-manno-octulosonic acid transferase;KDO transferase, EC 2.4.99.13
   CMP-3-deoxy-beta-D-manno-octulosonate + alpha-Kdo-(2rarr6)-lipid IVA -> CMP + alpha-Kdo-(2->4)-alpha-Kdo-(2->6)-lipid IVA + H+  (system)
   Genes: WP_141408520.1
Subsystem: Kdo transfer to lipid IVA I

1. lipid IVA (2-6) 3-deoxy-D-manno-octulosonic acid transferase, EC 2.4.99.12
   CMP-3-deoxy-beta-D-manno-octulosonate + lipid IVA -> CMP + alpha-Kdo-(2rarr6)-lipid IVA + H+  (system)
   Genes: WP_141408520.1
Subsystem: Kdo transfer to lipid IVA II

1. isochorismate synthase;vibriobactin-specific isochorismate synthase, EC 5.4.4.2
   chorismate <-> isochorismate  (system)
   Genes: WP_008021526.1
Subsystem: 2,3-dihydroxybenzoate biosynthesis

1. isochorismate synthase;vibriobactin-specific isochorismate synthase, EC 5.4.4.2
   chorismate <-> isochorismate  (system)
   Genes: WP_008021526.1
Subsystem: salicylate biosynthesis I

1. inosine phosphorylase, EC 2.4.2.1
   inosine + phosphate <-> hypoxanthine + alpha-D-ribose-1-phosphate  (system)
   Genes: WP_004316831.1
   Evidence: PMID 11337031
2. hypoxanthine phosphoribosyltransferase, EC 2.4.2.8
   hypoxanthine + 5-phospho-alpha-D-ribose 1-diphosphate -> IMP + diphosphate  (system)
   Genes: hpt
Subsystem: adenine and adenosine salvage III

1. inosine phosphorylase, EC 2.4.2.1
   inosine + phosphate <-> hypoxanthine + alpha-D-ribose-1-phosphate  (system)
   Genes: WP_004316831.1
   Evidence: PMID 11337031
2. AMP phosphatase;AMP 5'-nucleotidase;AMP phosphohydrolase;5'-AMP nucleotidase, EC 3.1.3.5
   AMP + H2O -> adenosine + phosphate  (system)
   Genes: WP_141408489.1
Subsystem: adenosine nucleotides degradation II

1. IMP dehydrogenase;inosine-5'-monophosphate dehydrogenase;inosine 5'-monophosphate dehydrogenase, EC 1.1.1.205
   IMP + NAD+ + H2O <-> NADH + H+ + XMP  (system)
   Genes: guaB
2. XMP 5'-nucleotidase;XMP phosphohydrolase, EC 3.1.3.5
   H2O + XMP -> phosphate + xanthosine  (system)
   Genes: WP_141408489.1
Subsystem: adenosine nucleotides degradation I

1. L-galactose dehydrogenase
   L-Galactose + NADP+ -> L-galactono-1,5-lactone + NADPH + H+  (system)
   Genes: WP_141408786.1
   Evidence: PMID 24963813
Subsystem: L-galactose degradation

1. hypoxanthine phosphoribosyltransferase, EC 2.4.2.8
   hypoxanthine + 5-phospho-alpha-D-ribose 1-diphosphate -> IMP + diphosphate  (system)
   Genes: hpt
2. adenine phosphoribosyltransferase, EC 2.4.2.7
   adenine + 5-phospho-alpha-D-ribose 1-diphosphate -> AMP + diphosphate  (system)
   Genes: WP_004296718.1
Subsystem: adenine salvage

1. bacimethrin diphosphokinase
   ATP + bacimethrin -> AMP + bacimethrin pyrophosphate + H+  (system)
   Genes: thiD
   Evidence: PMID 24654570
Subsystem: bacimethrin and bacimethrin pyrophosphate biosynthesis

1. hydroxypyruvate reductase;hydroxypyruvate oxidoreductase;hydroxypyruvate reductase Me, EC 1.1.1.81
   (R)-glycerate + NAD(P)+ <-> NADH-P-OR-NOP + hydroxypyruvate + H+  (system)
   Genes: WP_141409181.1
Subsystem: L-serine biosynthesis II

1. homoserine O-acetyltransferase, EC 2.3.1.31
   acetyl-CoA + L-homoserine <-> CoA + O-acetyl-L-homoserine  (system)
   Genes: WP_004314573.1
2. O-acetylhomoserine sulfhydrylase, EC 2.5.1.49
   O-acetyl-L-homoserine + hydrogen sulfide <-> acetate + L-homocysteine + H+  (system)
   Genes: INE92_RS12420 or WP_004315248.1
Subsystem: L-homocysteine biosynthesis

1. cob(I)alamin-dependent methionine synthase, EC 2.1.1.13
   5-METHYL-THF-GLU-N + L-homocysteine -> L-methionine + H4PteGlun  (system)
   Genes: WP_049703082.1 or WP_141409092.1
2. 2-iminopropanoate deaminase, EC 3.5.99.10
   2-iminopropanoate + H2O -> ammonium + pyruvate  (system)
   Genes: INE92_RS09485
Subsystem: L-methionine biosynthesis I

1. cob(I)alamin-dependent methionine synthase, EC 2.1.1.13
   5-METHYL-THF-GLU-N + L-homocysteine -> L-methionine + H4PteGlun  (system)
   Genes: WP_049703082.1 or WP_141409092.1
Subsystem: L-methionine biosynthesis III

1. cob(I)alamin-dependent methionine synthase, EC 2.1.1.13
   5-METHYL-THF-GLU-N + L-homocysteine -> L-methionine + H4PteGlun  (system)
   Genes: WP_049703082.1 or WP_141409092.1
Subsystem: L-methionine salvage from L-homocysteine

1. dihydropteroate synthase, EC 2.5.1.105
   [1-(2-amino-7-methyl-4-oxo-7,8-dihydro-3H-pteridin-6-yl)]ethyl diphosphate + 4-(beta-D-ribofuranosyl)aminobenzene-5'-phosphate -> [1-(2-amino-7-methyl-4-oxo-7,8-dihydro-3H-pteridin-6-yl)]ethyl-4-(beta-D-ribofuranosyl)aminobenzene 5'-phosphate + diphosphate  (system)
   Genes: WP_074708086.1
Subsystem: tetrahydromethanopterin biosynthesis

1. coproporphyrinogen dehydrogenase;coproporphyrinogen III dehydrogenase, EC 1.3.98.3
   coproporphyrinogen III + 2 S-Adenosyl-L-methionine -> 2 CO2 + 2 5'-deoxyadenosine + 2 L-methionine + protoporphyrinogen IX  (system)
   Genes: WP_008025016.1
Subsystem: 3,8-divinyl-chlorophyllide a biosynthesis II (anaerobic)

1. coproporphyrinogen dehydrogenase;coproporphyrinogen III dehydrogenase, EC 1.3.98.3
   coproporphyrinogen III + 2 S-Adenosyl-L-methionine -> 2 CO2 + 2 5'-deoxyadenosine + 2 L-methionine + protoporphyrinogen IX  (system)
   Genes: WP_008025016.1
2. protoporphyrin ferrochelatase;deferrochelatase, EC 4.99.1.1
   ferroheme b + 2 H+ <-> Fe2+ + protoporphyrin IX  (system)
   Genes: WP_087318372.1
Subsystem: heme b biosynthesis II (anaerobic)

1. guanosine phosphorylase, EC 2.4.2.15, 2.4.2.1
   guanosine + phosphate <-> guanine + alpha-D-ribose-1-phosphate  (system)
   Genes: WP_004316831.1
2. guanine phosphoribosyltransferase, EC 2.4.2.8
   guanine + 5-phospho-alpha-D-ribose 1-diphosphate -> GMP + diphosphate  (system)
   Genes: hpt
Subsystem: guanine and guanosine salvage

1. guanine phosphoribosyltransferase, EC 2.4.2.8
   guanine + 5-phospho-alpha-D-ribose 1-diphosphate -> GMP + diphosphate  (system)
   Genes: hpt
Subsystem: guanine and guanosine salvage II

1. GTP cyclohydrolase II, EC 3.5.4.25
   GTP + 3 H2O -> 2,5-diamino-6-(5-phospho-D-ribosylamino)pyrimidin-4(3H)-one + formate + diphosphate + 2 H+  (system)
   Genes: INE92_RS15215
Subsystem: 6-hydroxymethyl-dihydropterin diphosphate biosynthesis III (Chlamydia)

1. GTP cyclohydrolase;GTP cyclohydrolase I, EC 3.5.4.16
   GTP + H2O -> 7,8-dihydroneopterin 3'-triphosphate + formate + H+  (system)
   Genes: WP_004324710.1
Subsystem: 6-hydroxymethyl-dihydropterin diphosphate biosynthesis I

1. GTP cyclohydrolase;GTP cyclohydrolase I, EC 3.5.4.16
   GTP + H2O -> 7,8-dihydroneopterin 3'-triphosphate + formate + H+  (system)
   Genes: WP_004324710.1
Subsystem: 6-hydroxymethyl-dihydropterin diphosphate biosynthesis IV (Plasmodium)

1. GTP cyclohydrolase;GTP cyclohydrolase I, EC 3.5.4.16
   GTP + H2O -> 7,8-dihydroneopterin 3'-triphosphate + formate + H+  (system)
   Genes: WP_004324710.1
Subsystem: drosopterin and aurodrosopterin biosynthesis

1. GTP cyclohydrolase;GTP cyclohydrolase I, EC 3.5.4.16
   GTP + H2O -> 7,8-dihydroneopterin 3'-triphosphate + formate + H+  (system)
   Genes: WP_004324710.1
Subsystem: erythro-tetrahydrobiopterin biosynthesis I

1. GTP cyclohydrolase;GTP cyclohydrolase I, EC 3.5.4.16
   GTP + H2O -> 7,8-dihydroneopterin 3'-triphosphate + formate + H+  (system)
   Genes: WP_004324710.1
Subsystem: erythro-tetrahydrobiopterin biosynthesis II

1. GTP cyclohydrolase;GTP cyclohydrolase I, EC 3.5.4.16
   GTP + H2O -> 7,8-dihydroneopterin 3'-triphosphate + formate + H+  (system)
   Genes: WP_004324710.1
2. 7-cyano-7-deazaguanine synthase, EC 6.3.4.20
   ammonium + ATP + 7-carboxy-7-deazaguanine -> preQ0 + ADP + H+ + phosphate + H2O  (system)
   Genes: WP_004311351.1
Subsystem: preQ0 biosynthesis

1. GTP cyclohydrolase;GTP cyclohydrolase I, EC 3.5.4.16
   GTP + H2O -> 7,8-dihydroneopterin 3'-triphosphate + formate + H+  (system)
   Genes: WP_004324710.1
Subsystem: tetrahydromonapterin biosynthesis

1. GTP cyclohydrolase;GTP cyclohydrolase I, EC 3.5.4.16
   GTP + H2O -> 7,8-dihydroneopterin 3'-triphosphate + formate + H+  (system)
   Genes: WP_004324710.1
Subsystem: threo-tetrahydrobiopterin biosynthesis

1. 5-carboxymethylaminomethyluridineuridine-[tRNA] synthase;5-carboxymethylaminomethyluridine-tRNA synthase
   an oxidized electron carrier + glycine + GTP + (-)CH2H4folate + H2O + a tRNA uridine34 -> DIHYDROFOLATE-GLU-N + A(H2) + GDP + 2 H+ + phosphate + 5-carbo-me-ami-me-ur-34-tRNALeu  (system)
   Genes: WP_087317976.1
Subsystem: tRNA-uridine 2-thiolation (yeast mitochondria)

1. geranyl pyrophosphate synthase;dimethylallyltransferase;geranylpyrophosphate synthase;geranyl diphosphate synthase;dimethylallyltranstransferase, EC 2.5.1.1
   dimethylallyl diphosphate + isopentenyl diphosphate -> geranyl diphosphate + diphosphate  (system)
   Genes: WP_141409535.1
Subsystem: (3R)-linalool biosynthesis

1. geranyl pyrophosphate synthase;dimethylallyltransferase;geranylpyrophosphate synthase;geranyl diphosphate synthase;dimethylallyltranstransferase, EC 2.5.1.1
   dimethylallyl diphosphate + isopentenyl diphosphate -> geranyl diphosphate + diphosphate  (system)
   Genes: WP_141409535.1
Subsystem: (3S)-linalool biosynthesis

1. geranyl pyrophosphate synthase;dimethylallyltransferase;geranylpyrophosphate synthase;geranyl diphosphate synthase;dimethylallyltranstransferase, EC 2.5.1.1
   dimethylallyl diphosphate + isopentenyl diphosphate -> geranyl diphosphate + diphosphate  (system)
   Genes: WP_141409535.1
2. farnesyl diphosphate synthase;omega,E,E-farnesyl diphosphate synthase;farnesyl pyrophosphate synthase, EC 2.5.1.10
   isopentenyl diphosphate + geranyl diphosphate -> (2E,6E)-farnesyl diphosphate + diphosphate  (system)
   Genes: WP_141409535.1
Subsystem: bisabolene biosynthesis (engineered)

1. geranyl pyrophosphate synthase;dimethylallyltransferase;geranylpyrophosphate synthase;geranyl diphosphate synthase;dimethylallyltranstransferase, EC 2.5.1.1
   dimethylallyl diphosphate + isopentenyl diphosphate -> geranyl diphosphate + diphosphate  (system)
   Genes: WP_141409535.1
Subsystem: geranyl diphosphate biosynthesis

1. geranyl pyrophosphate synthase;dimethylallyltransferase;geranylpyrophosphate synthase;geranyl diphosphate synthase;dimethylallyltranstransferase, EC 2.5.1.1
   dimethylallyl diphosphate + isopentenyl diphosphate -> geranyl diphosphate + diphosphate  (system)
   Genes: WP_141409535.1
Subsystem: ipsdienol biosynthesis

1. geranyl pyrophosphate synthase;dimethylallyltransferase;geranylpyrophosphate synthase;geranyl diphosphate synthase;dimethylallyltranstransferase, EC 2.5.1.1
   dimethylallyl diphosphate + isopentenyl diphosphate -> geranyl diphosphate + diphosphate  (system)
   Genes: WP_141409535.1
Subsystem: linalool biosynthesis I

1. geranyl pyrophosphate synthase;dimethylallyltransferase;geranylpyrophosphate synthase;geranyl diphosphate synthase;dimethylallyltranstransferase, EC 2.5.1.1
   dimethylallyl diphosphate + isopentenyl diphosphate -> geranyl diphosphate + diphosphate  (system)
   Genes: WP_141409535.1
Subsystem: mono-trans, poly-cis decaprenyl phosphate biosynthesis

1. geranyl pyrophosphate synthase;dimethylallyltransferase;geranylpyrophosphate synthase;geranyl diphosphate synthase;dimethylallyltranstransferase, EC 2.5.1.1
   dimethylallyl diphosphate + isopentenyl diphosphate -> geranyl diphosphate + diphosphate  (system)
   Genes: WP_141409535.1
2. farnesyl diphosphate synthase;omega,E,E-farnesyl diphosphate synthase;farnesyl pyrophosphate synthase, EC 2.5.1.10
   isopentenyl diphosphate + geranyl diphosphate -> (2E,6E)-farnesyl diphosphate + diphosphate  (system)
   Genes: WP_141409535.1
Subsystem: trans, trans-farnesyl diphosphate biosynthesis

1. geranyl pyrophosphate synthase;dimethylallyltransferase;geranylpyrophosphate synthase;geranyl diphosphate synthase;dimethylallyltranstransferase, EC 2.5.1.1
   dimethylallyl diphosphate + isopentenyl diphosphate -> geranyl diphosphate + diphosphate  (system)
   Genes: WP_141409535.1
Subsystem: viridicatumtoxin biosynthesis

1. tryptophanase
   L-tryptophan <-> 2-aminoprop-2-enoate + indole  (system)
   Genes: INE92_RS10460
2. 2-iminopropanoate deaminase, EC 3.5.99.10
   2-iminopropanoate + H2O -> ammonium + pyruvate  (system)
   Genes: INE92_RS09485
Subsystem: L-tryptophan degradation II (via pyruvate)

1. S-lactoylglutathione hydrolase;glyoxalase II (cytoplasmic);hydroxyacylglutathione hydrolase, EC 3.1.2.6
   (R)-S-lactoylglutathione + H2O -> (R)-lactate + glutathione + H+  (system)
   Genes: INE92_RS04965
Subsystem: methylglyoxal degradation I

1. serine hydroxymethyltransferase;5,10-methylenetetrahydrofolate:glycine hydroxymethyltransferase, EC 2.1.2.1
   L-serine + H4PteGlun <-> glycine + (-)CH2H4folate + H2O  (system)
   Genes: glyA
2. formate--tetrahydrofolate ligase;formate:tetrahydrofolate ligase;formyltetrahydrofolate synthetase;formate:tetrahydropteroylpolyglutamate ligase;formate-tetrahydrofolate ligase, EC 6.3.4.3
   ATP + formate + H4PteGlun <-> ADP + FORMYL-THF-GLU-N + phosphate  (system)
   Genes: INE92_RS07520
Subsystem: folate polyglutamylation

1. serine hydroxymethyltransferase;5,10-methylenetetrahydrofolate:glycine hydroxymethyltransferase, EC 2.1.2.1
   L-serine + H4PteGlun <-> glycine + (-)CH2H4folate + H2O  (system)
   Genes: glyA
2. 2-iminopropanoate deaminase, EC 3.5.99.10
   2-iminopropanoate + H2O -> ammonium + pyruvate  (system)
   Genes: INE92_RS09485
Subsystem: glycine betaine degradation I

1. serine hydroxymethyltransferase;5,10-methylenetetrahydrofolate:glycine hydroxymethyltransferase, EC 2.1.2.1
   L-serine + H4PteGlun <-> glycine + (-)CH2H4folate + H2O  (system)
   Genes: glyA
Subsystem: glycine betaine degradation II (mammalian)

1. serine hydroxymethyltransferase;5,10-methylenetetrahydrofolate:glycine hydroxymethyltransferase, EC 2.1.2.1
   L-serine + H4PteGlun <-> glycine + (-)CH2H4folate + H2O  (system)
   Genes: glyA
Subsystem: glycine biosynthesis I

1. serine hydroxymethyltransferase;5,10-methylenetetrahydrofolate:glycine hydroxymethyltransferase, EC 2.1.2.1
   L-serine + H4PteGlun <-> glycine + (-)CH2H4folate + H2O  (system)
   Genes: glyA
2. gcv system;glycine decarboxylase;glycine cleavage complex
   glycine + NAD+ + H4PteGlun <-> ammonium + CO2 + (-)CH2H4folate + NADH  (system)
   Genes: WP_120079044.1 or WP_141409191.1
Subsystem: photorespiration

1. glycolaldehyde reductase, EC 1.1.1.77
   ethylene glycol + NAD+ <-> glycolaldehyde + NADH + H+  (system)
   Genes: fucO
Subsystem: ethylene glycol degradation

1. glycerol-3-phosphate dehydrogenase, EC 1.1.1.94
   glycerone phosphate + NADH-P-OR-NOP + H+ -> sn-glycerol 3-phosphate + NAD(P)+  (system)
   Genes: WP_008024959.1
2. phosphatidate cytidylyltransferase;CTP:phosphatidate cytidyltransferase;CDP-diacylglycerol synthase, EC 2.7.7.41
   CTP + 1-acyl-2-hexadecenoyl-sn-glycero-3-phosphate + H+ -> CDP-DAG + diphosphate  (system)
   Genes: WP_008016953.1 or INE92_RS24450
Subsystem: CDP-diacylglycerol biosynthesis I

1. glycerol-3-phosphate dehydrogenase, EC 1.1.1.94
   glycerone phosphate + NADH-P-OR-NOP + H+ -> sn-glycerol 3-phosphate + NAD(P)+  (system)
   Genes: WP_008024959.1
2. phosphoglucomutase;alpha-phosphoglucomutase, EC 5.4.2.2
   alpha-D-glucopyranose 1-phosphate <-> D-glucose-6-phosphate  (system)
   Genes: INE92_RS10735
Subsystem: glucosylglycerol biosynthesis

1. glutamate 5-kinase;gamma-glutamyl kinase, EC 2.7.2.11
   ATP + L-glutamate -> ADP + gamma-L-glutamyl 5-phosphate  (system)
   Genes: WP_141408822.1
2. glutamate-5-semialdehyde dehydrogenase;gamma-glutamyl phosphate reductase, EC 1.2.1.41
   gamma-L-glutamyl 5-phosphate + NADPH + H+ -> L-glutamate-5-semialdehyde + NADP+ + phosphate  (system)
   Genes: WP_004312997.1
Subsystem: L-Ndelta-acetylornithine biosynthesis

1. glutamate 5-kinase;gamma-glutamyl kinase, EC 2.7.2.11
   ATP + L-glutamate -> ADP + gamma-L-glutamyl 5-phosphate  (system)
   Genes: WP_141408822.1
2. glutamate-5-semialdehyde dehydrogenase;gamma-glutamyl phosphate reductase, EC 1.2.1.41
   gamma-L-glutamyl 5-phosphate + NADPH + H+ -> L-glutamate-5-semialdehyde + NADP+ + phosphate  (system)
   Genes: WP_004312997.1
Subsystem: L-ornithine biosynthesis II

1. glutamate dehydrogenase 1 (NADP-dependent);glutamate dehydrogenase 2 (NADP-dependent);glutamate dehydrogenase (NADP-dependent);L-glutamate:NADP+ oxidoreductase (deaminating), EC 1.4.1.4
   L-glutamate + NADP+ + H2O <-> 2-oxoglutarate + ammonium + NADPH + H+  (system)
   Genes: INE92_RS13470 or WP_008024724.1 or WP_141408926.1
Subsystem: L-glutamate biosynthesis III

1. glutamate dehydrogenase 1 (NADP-dependent);glutamate dehydrogenase 2 (NADP-dependent);glutamate dehydrogenase (NADP-dependent);L-glutamate:NADP+ oxidoreductase (deaminating), EC 1.4.1.4
   L-glutamate + NADP+ + H2O <-> 2-oxoglutarate + ammonium + NADPH + H+  (system)
   Genes: INE92_RS13470 or WP_008024724.1 or WP_141408926.1
Subsystem: nitrate reduction V (assimilatory)

1. glutamate dehydrogenase 1 (NADP-dependent);glutamate dehydrogenase 2 (NADP-dependent);glutamate dehydrogenase (NADP-dependent);L-glutamate:NADP+ oxidoreductase (deaminating), EC 1.4.1.4
   L-glutamate + NADP+ + H2O <-> 2-oxoglutarate + ammonium + NADPH + H+  (system)
   Genes: INE92_RS13470 or WP_008024724.1 or WP_141408926.1
Subsystem: nitrate reduction VI (assimilatory)

1. glutamate decarboxylase B;glutamate decarboxylase A, EC 4.1.1.15
   L-glutamate + H+ -> 4-aminobutanoate + CO2  (system)
   Genes: WP_004316556.1
Subsystem: GABA shunt

1. glutamate decarboxylase B;glutamate decarboxylase A, EC 4.1.1.15
   L-glutamate + H+ -> 4-aminobutanoate + CO2  (system)
   Genes: WP_004316556.1
Subsystem: L-glutamate degradation IV

1. glutamate decarboxylase B;glutamate decarboxylase A, EC 4.1.1.15
   L-glutamate + H+ -> 4-aminobutanoate + CO2  (system)
   Genes: WP_004316556.1
Subsystem: L-glutamate degradation IX (via 4-aminobutanoate)

1. glutaminase;glutaminase B, EC 3.5.1.38, 3.5.1.2
   L-glutamine + H2O -> ammonium + L-glutamate  (system)
   Genes: glsA or WP_049702577.1
Subsystem: L-glutamine degradation I

1. glutamate synthase (NADH-dependent), EC 1.4.1.14
   2-oxoglutarate + L-glutamine + NADH + H+ -> 2 L-glutamate + NAD+  (system)
   Genes: WP_141409357.1 or WP_141409358.1
Subsystem: L-glutamate biosynthesis IV

1. glutamate synthase (NADH-dependent), EC 1.4.1.14
   2-oxoglutarate + L-glutamine + NADH + H+ -> 2 L-glutamate + NAD+  (system)
   Genes: WP_141409357.1 or WP_141409358.1
Subsystem: ammonia assimilation cycle I

1. 4,4'-dithiodibutanoate disulfide reductase, EC 1.8.1.20
   4,4'-disulfanediyldibutanoate + NADH + H+ -> 2 4-sulfanylbutanoate + NAD+  (system)
   Genes: WP_004312420.1
   Evidence: PMID 19959574
Subsystem: 4,4'-disulfanediyldibutanoate degradation

1. 3-sulfinopropionyl-CoA synthetase
   ATP + CoA + 3-sulfinopropionate -> ADP + 3-sulfinopropanoyl-CoA + phosphate  (system)
   Genes: WP_141409302.1
   Evidence: PMID 23354747
Subsystem: 3,3'-disulfanediyldipropannoate degradation

1. D-glucuronate isomerase, EC 5.3.1.12
   aldehydo-D-glucuronate <-> (2S,3S,4S)-2,3,4,6-tetrahydroxy-5-oxohexanoate  (system)
   Genes: WP_004316194.1
Subsystem: beta-D-glucuronide and D-glucuronate degradation

1. glucosamine 6-phosphate isomerase;glucosamine-6-phosphate deaminase, EC 3.5.99.6
   alpha-D-glucosamine 6-phosphate + H2O <-> ammonium + beta-D-fructofuranose 6-phosphate  (system)
   Genes: nagB or WP_118196484.1 or WP_141408766.1
2. N-acetylglucosamine-6-phosphate deacetylase, EC 3.5.1.25
   N-Acetyl-D-glucosamine 6-phosphate + H2O -> acetate + D-Glucosamine phosphate  (system)
   Genes: WP_004316984.1 or WP_008022640.1 or WP_141408767.1
Subsystem: N-acetylglucosamine degradation I

1. glucosamine 6-phosphate isomerase;glucosamine-6-phosphate deaminase, EC 3.5.99.6
   alpha-D-glucosamine 6-phosphate + H2O <-> ammonium + beta-D-fructofuranose 6-phosphate  (system)
   Genes: nagB or WP_118196484.1 or WP_141408766.1
Subsystem: chitin degradation I (archaea)

1. inositol-1-phosphate monophosphatase;myo-inositol 1-phosphate monophosphatase;inositol-1(or 4)-monophosphatase;myo-inositol-1-phosphate monophosphatase;inositol-phosphate phosphatase, EC 3.1.3.25
   1D-myo-inositol 1-monophosphate + H2O -> myo-inositol + phosphate  (system)
   Genes: WP_008023157.1
2. myo-inositol-monophosphate phosphohydrolase;inositol monophosphatase, EC 3.1.3.25
   1D-myo-inositol 2-monophosphate + H2O -> myo-inositol + phosphate  (system)
   Genes: WP_008023157.1
Subsystem: phytate degradation I

1. glucokinase;alpha-D-glucopyranose 6-kinase;ATP:D-glucose 6-phosphotransferase;hexokinase, EC 2.7.1.1, 2.7.1.2
   ATP + D-Glucose -> ADP + D-glucose-6-phosphate + H+  (system)
   Genes: INE92_RS20545 or WP_008026640.1 or WP_141408776.1 or WP_141409035.1
2. phosphoglucomutase;alpha-phosphoglucomutase, EC 5.4.2.2
   alpha-D-glucopyranose 1-phosphate <-> D-glucose-6-phosphate  (system)
   Genes: INE92_RS10735
Subsystem: GDP-glucose biosynthesis

1. glucokinase;alpha-D-glucopyranose 6-kinase;ATP:D-glucose 6-phosphotransferase;hexokinase, EC 2.7.1.1, 2.7.1.2
   ATP + D-Glucose -> ADP + D-glucose-6-phosphate + H+  (system)
   Genes: INE92_RS20545 or WP_008026640.1 or WP_141408776.1 or WP_141409035.1
2. phosphoglucomutase;alpha-phosphoglucomutase, EC 5.4.2.2
   alpha-D-glucopyranose 1-phosphate <-> D-glucose-6-phosphate  (system)
   Genes: INE92_RS10735
Subsystem: glucose and glucose-1-phosphate degradation

1. glucokinase;alpha-D-glucopyranose 6-kinase;ATP:D-glucose 6-phosphotransferase;hexokinase, EC 2.7.1.1, 2.7.1.2
   ATP + D-Glucose -> ADP + D-glucose-6-phosphate + H+  (system)
   Genes: INE92_RS20545 or WP_008026640.1 or WP_141408776.1 or WP_141409035.1
2. phosphoglucomutase;alpha-phosphoglucomutase, EC 5.4.2.2
   alpha-D-glucopyranose 1-phosphate <-> D-glucose-6-phosphate  (system)
   Genes: INE92_RS10735
Subsystem: glycogen degradation I

1. glucokinase;alpha-D-glucopyranose 6-kinase;ATP:D-glucose 6-phosphotransferase;hexokinase, EC 2.7.1.1, 2.7.1.2
   ATP + D-Glucose -> ADP + D-glucose-6-phosphate + H+  (system)
   Genes: INE92_RS20545 or WP_008026640.1 or WP_141408776.1 or WP_141409035.1
2. phosphohexose isomerase;phosphoglucose isomerase;glucose-6-phosphate isomerase;Glucose-6-phosphate isomerase;glucose 6-phosphate isomerase, EC 5.3.1.9
   D-glucose-6-phosphate <-> beta-D-fructofuranose 6-phosphate  (system)
   Genes: WP_004299377.1
Subsystem: sucrose degradation III (sucrose invertase)

1. glucokinase;alpha-D-glucopyranose 6-kinase;ATP:D-glucose 6-phosphotransferase;hexokinase, EC 2.7.1.1, 2.7.1.2
   ATP + D-Glucose -> ADP + D-glucose-6-phosphate + H+  (system)
   Genes: INE92_RS20545 or WP_008026640.1 or WP_141408776.1 or WP_141409035.1
Subsystem: trehalose degradation I (low osmolarity)

1. glucokinase;alpha-D-glucopyranose 6-kinase;ATP:D-glucose 6-phosphotransferase;hexokinase, EC 2.7.1.1, 2.7.1.2
   ATP + D-Glucose -> ADP + D-glucose-6-phosphate + H+  (system)
   Genes: INE92_RS20545 or WP_008026640.1 or WP_141408776.1 or WP_141409035.1
Subsystem: trehalose degradation II (cytosolic)

1. glucokinase;alpha-D-glucopyranose 6-kinase;ATP:D-glucose 6-phosphotransferase;hexokinase, EC 2.7.1.1, 2.7.1.2
   ATP + D-Glucose -> ADP + D-glucose-6-phosphate + H+  (system)
   Genes: INE92_RS20545 or WP_008026640.1 or WP_141408776.1 or WP_141409035.1
Subsystem: trehalose degradation IV

1. glucokinase;alpha-D-glucopyranose 6-kinase;ATP:D-glucose 6-phosphotransferase;hexokinase, EC 2.7.1.1, 2.7.1.2
   ATP + D-Glucose -> ADP + D-glucose-6-phosphate + H+  (system)
   Genes: INE92_RS20545 or WP_008026640.1 or WP_141408776.1 or WP_141409035.1
2. phosphoglucomutase;alpha-phosphoglucomutase, EC 5.4.2.2
   alpha-D-glucopyranose 1-phosphate <-> D-glucose-6-phosphate  (system)
   Genes: INE92_RS10735
Subsystem: trehalose degradation V

1. glucose-6-phosphate dehydrogenase;glucose-6-phosphate 1-dehydrogenase;NADP+-dependent glucose-6-phosphate dehydrogenase, EC 1.1.1.49
   D-glucose-6-phosphate + NADP+ -> 6-phospho D-glucono-1,5-lactone + NADPH + H+  (system)
   Genes: zwf
2. NAD kinase;NAD(+) kinase, EC 2.7.1.23
   ATP + NAD+ -> ADP + NADP+ + H+  (system)
   Genes: WP_004305502.1
Subsystem: NAD/NADP-NADH/NADPH cytosolic interconversion (yeast)

1. glucose-6-phosphate dehydrogenase;glucose-6-phosphate 1-dehydrogenase;NADP+-dependent glucose-6-phosphate dehydrogenase, EC 1.1.1.49
   D-glucose-6-phosphate + NADP+ -> 6-phospho D-glucono-1,5-lactone + NADPH + H+  (system)
   Genes: zwf
2. 6-phosphogluconolactonase, EC 3.1.1.31
   6-phospho D-glucono-1,5-lactone + H2O -> D-gluconate 6-phosphate + H+  (system)
   Genes: WP_141408964.1
Subsystem: superpathway of glycolysis and the Entner-Doudoroff pathway

1. glycerate 2-kinase, EC 2.7.1.165
   ATP + (R)-glycerate -> 2-phospho-D-glycerate + ADP + H+  (system)
   Genes: WP_141408551.1
Subsystem: 2-O-alpha-mannosyl-D-glycerate degradation

1. glycerate 2-kinase, EC 2.7.1.165
   ATP + (R)-glycerate -> 2-phospho-D-glycerate + ADP + H+  (system)
   Genes: WP_141408551.1
Subsystem: D-galactarate degradation I

1. glycerate 2-kinase, EC 2.7.1.165
   ATP + (R)-glycerate -> 2-phospho-D-glycerate + ADP + H+  (system)
   Genes: WP_141408551.1
Subsystem: D-glucarate degradation I

1. glycerate 2-kinase, EC 2.7.1.165
   ATP + (R)-glycerate -> 2-phospho-D-glycerate + ADP + H+  (system)
   Genes: WP_141408551.1
Subsystem: glycolate and glyoxylate degradation I

1. GDP-D-mannose 4,6-dehydratase;GDP-mannose 4,6-dehydratase;GDP-alpha-D-mannose 4,6-dehydratase;GDP-D-mannose dehydratase, EC 4.2.1.47
   GDP-alpha-D-mannose -> GDP-4-dehydro-alpha-D-rhamnose + H2O  (system)
   Genes: gmd
Subsystem: GDP-6-deoxy-D-talose biosynthesis

1. GDP-D-mannose 4,6-dehydratase;GDP-mannose 4,6-dehydratase;GDP-alpha-D-mannose 4,6-dehydratase;GDP-D-mannose dehydratase, EC 4.2.1.47
   GDP-alpha-D-mannose -> GDP-4-dehydro-alpha-D-rhamnose + H2O  (system)
   Genes: gmd
Subsystem: GDP-D-perosamine biosynthesis

1. GDP-D-mannose 4,6-dehydratase;GDP-mannose 4,6-dehydratase;GDP-alpha-D-mannose 4,6-dehydratase;GDP-D-mannose dehydratase, EC 4.2.1.47
   GDP-alpha-D-mannose -> GDP-4-dehydro-alpha-D-rhamnose + H2O  (system)
   Genes: gmd
Subsystem: GDP-D-rhamnose biosynthesis

1. GDP-D-mannose 4,6-dehydratase;GDP-mannose 4,6-dehydratase;GDP-alpha-D-mannose 4,6-dehydratase;GDP-D-mannose dehydratase, EC 4.2.1.47
   GDP-alpha-D-mannose -> GDP-4-dehydro-alpha-D-rhamnose + H2O  (system)
   Genes: gmd
Subsystem: GDP-L-colitose biosynthesis

1. GDP-D-mannose 4,6-dehydratase;GDP-mannose 4,6-dehydratase;GDP-alpha-D-mannose 4,6-dehydratase;GDP-D-mannose dehydratase, EC 4.2.1.47
   GDP-alpha-D-mannose -> GDP-4-dehydro-alpha-D-rhamnose + H2O  (system)
   Genes: gmd
Subsystem: GDP-L-fucose biosynthesis I (from GDP-D-mannose)

1. GDP-D-mannose 4,6-dehydratase;GDP-mannose 4,6-dehydratase;GDP-alpha-D-mannose 4,6-dehydratase;GDP-D-mannose dehydratase, EC 4.2.1.47
   GDP-alpha-D-mannose -> GDP-4-dehydro-alpha-D-rhamnose + H2O  (system)
   Genes: gmd
Subsystem: GDP-mycosamine biosynthesis

1. L-galactonate 5-dehydrogenase;L-galactonate oxidoreductase, EC 1.1.1.414
   aldehydo-L-galactonate + NAD+ <-> D-tagaturonate + NADH + H+  (system)
   Genes: WP_008649486.1
Subsystem: L-galactonate degradation

1. peptidoglycan LD-carboxypeptidase;muramoyltetrapeptide carboxypeptidase;L,D-carboxypeptidase, EC 3.4.17.13
   L-alanyl-gamma-D-glutamyl-meso-2,6-diaminopimeloyl-D-alanine + H2O -> D-alanine + L-alanyl-gamma-D-glutamyl-meso-diaminopimelate  (system)
   Genes: INE92_RS15900 or WP_141408929.1
2. N-acetyl-alpha-D-muramate 1-phosphate uridylyltransferase, EC 2.7.7.99
   N-acetyl-alpha-D-muramate 1-phosphate + H+ + UDP -> phosphate + UDP-N-acetyl-alpha-D-muramate  (system)
   Genes: WP_085929017.1
Subsystem: anhydromuropeptides recycling II

1. methenyl tetrahydrofolate cyclohydrolase;methenyltetrahydrofolate cyclohydrolase;5,10-methenyltetrahydrofolate 5-hydrolase (decyclizing);5,10-methenyl-tetrahydropteroyl-[gamma-Glu] 5-hydrolase (decyclizing), EC 3.5.4.9
   5-10-METHENYL-THF-GLU-N + H2O <-> FORMYL-THF-GLU-N + H+  (system)
   Genes: folD or WP_008645757.1
2. phosphoribosylglycinamide formyltransferase, EC 2.1.2.2
   N1-(5-phospho-beta-D-ribosyl)glycinamide + FORMYL-THF-GLU-N <-> N2-formyl-N1-(5-phospho-beta-D-ribosyl)glycinamide + H+ + H4PteGlun  (system)
   Genes: WP_055235781.1
Subsystem: tetrahydrofolate salvage from 5,10-methenyltetrahydrofolate

1. carbonic anhydrase;carbonate dehydratase;beta-carbonic anhydrase, EC 4.2.1.1
   hydrogencarbonate + H+ <-> CO2 + H2O  (system)
   Genes: WP_141409473.1
   Evidence: PMID 2433278
2. malate dehydrogenase (oxaloacetate-decarboxylating) (NADP+), EC 1.1.1.40
   (S)-malate + NADP+ -> CO2 + NADPH + pyruvate  (system)
   Genes: WP_008024705.1
Subsystem: C4 photosynthetic carbon assimilation cycle, NADP-ME type